A KEGG organism pathway
Organism: Candidatus Methylomirabilis oxygeniifera (Prokaryotes > Bacteria > Bacteria incertae sedis > Methylomirabilis)
Projected from a reference pathway through KEGG orthologs, so not all of it need apply to this organism.

Reaction sequence 1
1) Pyruvate => (S)-2-Acetolactate. (S)-2-Acetolactate + CO2 <=> 2 Pyruvate (R00226, EC 2.2.1.6). Catalysed by acetolactate synthase I/II/III large subunit: ilvI (DAMO_1361); acetolactate synthase I/III small subunit: ilvH (DAMO_1362).
2) (S)-2-Acetolactate <=> 3-Hydroxy-3-methyl-2-oxobutanoic acid (R05071, EC 1.1.1.86). Catalysed by ketol-acid reductoisomerase: ilvC (DAMO_1363).
3) 3-Hydroxy-3-methyl-2-oxobutanoic acid => (R)-2,3-Dihydroxy-3-methylbutanoate. (R)-2,3-Dihydroxy-3-methylbutanoate + NADP+ <=> 3-Hydroxy-3-methyl-2-oxobutanoic acid + NADPH + H+ (R04440, EC 1.1.1.86). Catalysed by ketol-acid reductoisomerase: ilvC.
Alternative to steps 2-3: (S)-2-Acetolactate => (R)-2,3-Dihydroxy-3-methylbutanoate. (R)-2,3-Dihydroxy-3-methylbutanoate + NADP+ <=> (S)-2-Acetolactate + NADPH + H+ (R04439, EC 1.1.1.86). Catalysed by ketol-acid reductoisomerase: ilvC.
4) (R)-2,3-Dihydroxy-3-methylbutanoate => 3-Methyl-2-oxobutanoic acid. (R)-2,3-Dihydroxy-3-methylbutanoate <=> 3-Methyl-2-oxobutanoic acid + H2O (R04441, EC 4.2.1.9). Catalysed by dihydroxy-acid dehydratase: ilvD (DAMO_3037).
5) 3-Methyl-2-oxobutanoic acid <=> L-Valine. L-Valine + 2-Oxoglutarate <=> 3-Methyl-2-oxobutanoic acid + L-Glutamate (R01214, EC 2.6.1.42). Catalysed by branched-chain amino acid aminotransferase: DAMO_2145, ilvE (DAMO_2785).
6) New starting compound: 2-Oxobutanoate => (S)-2-Aceto-2-hydroxybutanoate. Pyruvate + 2-Oxobutanoate <=> (S)-2-Aceto-2-hydroxybutanoate + CO2 (R08648, EC 2.2.1.6). Catalysed by acetolactate synthase I/II/III large subunit: ilvI; acetolactate synthase I/III small subunit: ilvH.
7) (S)-2-Aceto-2-hydroxybutanoate <=> (R)-3-Hydroxy-3-methyl-2-oxopentanoate (R05069, EC 1.1.1.86). Catalysed by ketol-acid reductoisomerase: ilvC.
8) (R)-3-Hydroxy-3-methyl-2-oxopentanoate => (R)-2,3-Dihydroxy-3-methylpentanoate. (R)-2,3-Dihydroxy-3-methylpentanoate + NADP+ <=> (R)-3-Hydroxy-3-methyl-2-oxopentanoate + NADPH + H+ (R05068, EC 1.1.1.86). Catalysed by ketol-acid reductoisomerase: ilvC.
9) (R)-2,3-Dihydroxy-3-methylpentanoate => (S)-3-Methyl-2-oxopentanoic acid. (R)-2,3-Dihydroxy-3-methylpentanoate <=> (S)-3-Methyl-2-oxopentanoic acid + H2O (R05070, EC 4.2.1.9). Catalysed by dihydroxy-acid dehydratase: ilvD.
10) (S)-3-Methyl-2-oxopentanoic acid <=> L-Isoleucine. L-Isoleucine + 2-Oxoglutarate <=> (S)-3-Methyl-2-oxopentanoic acid + L-Glutamate (R02199, EC 2.6.1.42). Catalysed by branched-chain amino acid aminotransferase: DAMO_2145, ilvE.

Reaction sequence 2
1) L-Aspartate => 4-Phospho-L-aspartate. ATP + L-Aspartate <=> ADP + 4-Phospho-L-aspartate (R00480, EC 2.7.2.4). Catalysed by aspartate kinase: lysC (DAMO_1197).
2) 4-Phospho-L-aspartate => L-Aspartate 4-semialdehyde. L-Aspartate 4-semialdehyde + Orthophosphate + NADP+ <=> 4-Phospho-L-aspartate + NADPH + H+ (R02291, EC 1.2.1.11). Catalysed by aspartate-semialdehyde dehydrogenase: asd (DAMO_1342).
3) L-Aspartate 4-semialdehyde => (2S,4S)-4-Hydroxy-2,3,4,5-tetrahydrodipicolinate. L-Aspartate 4-semialdehyde + Pyruvate <=> (2S,4S)-4-Hydroxy-2,3,4,5-tetrahydrodipicolinate + H2O (R10147, EC 4.3.3.7). Catalysed by 4-hydroxy-tetrahydrodipicolinate synthase: dapA (DAMO_2316).
4) (2S,4S)-4-Hydroxy-2,3,4,5-tetrahydrodipicolinate => 2,3,4,5-Tetrahydrodipicolinate. 2,3,4,5-Tetrahydrodipicolinate + NAD+ + H2O <=> (2S,4S)-4-Hydroxy-2,3,4,5-tetrahydrodipicolinate + NADH + H+ (R04198, EC 1.17.1.8). Catalysed by 4-hydroxy-tetrahydrodipicolinate reductase: dapB (DAMO_2315). Alternatively: 2,3,4,5-Tetrahydrodipicolinate + NADP+ + H2O <=> (2S,4S)-4-Hydroxy-2,3,4,5-tetrahydrodipicolinate + NADPH + H+ (R04199, EC 1.17.1.8). Catalysed by 4-hydroxy-tetrahydrodipicolinate reductase: dapB.
5) 2,3,4,5-Tetrahydrodipicolinate => LL-2,6-Diaminoheptanedioate. LL-2,6-Diaminoheptanedioate + 2-Oxoglutarate <=> 2,3,4,5-Tetrahydrodipicolinate + L-Glutamate + H2O (R07613, EC 2.6.1.83). Catalysed by LL-diaminopimelate aminotransferase: DAMO_2313.
6) LL-2,6-Diaminoheptanedioate <=> meso-2,6-Diaminoheptanedioate (R02735, EC 5.1.1.7). Catalysed by diaminopimelate epimerase: dapF (DAMO_2317).
7) meso-2,6-Diaminoheptanedioate => L-Lysine. meso-2,6-Diaminoheptanedioate <=> L-Lysine + CO2 (R00451, EC 4.1.1.20). Catalysed by diaminopimelate decarboxylase: DAMO_0097, lysA (DAMO_2318).

Reaction sequence 3
1) L-Aspartate => 4-Phospho-L-aspartate. Reaction R00480 (lysC), as in step 1 of reaction sequence 2.
2) 4-Phospho-L-aspartate => L-Aspartate 4-semialdehyde. Reaction R02291 (asd), as in step 2 of reaction sequence 2.
3) L-Aspartate 4-semialdehyde => L-Homoserine. L-Homoserine + NAD+ <=> L-Aspartate 4-semialdehyde + NADH + H+ (R01773, EC 1.1.1.3). Catalysed by homoserine dehydrogenase: hom (DAMO_0587). Alternatively: L-Homoserine + NADP+ <=> L-Aspartate 4-semialdehyde + NADPH + H+ (R01775, EC 1.1.1.3). Catalysed by homoserine dehydrogenase: hom.
4) L-Homoserine => O-Phospho-L-homoserine. ATP + L-Homoserine <=> ADP + O-Phospho-L-homoserine (R01771, EC 2.7.1.39). Catalysed by homoserine kinase: thrB (DAMO_2974).
5) O-Phospho-L-homoserine => L-Threonine. O-Phospho-L-homoserine + H2O <=> L-Threonine + Orthophosphate (R01466, EC 4.2.3.1). Catalysed by threonine synthase: thrC (DAMO_0588), thrC (DAMO_1039), DAMO_2062.

Reaction sequence 4
1) L-Glutamate => N-Acetyl-L-glutamate. Acetyl-CoA + L-Glutamate <=> CoA + N-Acetyl-L-glutamate (R00259, EC 2.3.1.1). Catalysed by amino-acid N-acetyltransferase: DAMO_1515; glutamate N-acetyltransferase / amino-acid N-acetyltransferase: argJ (DAMO_0669).
2) N-Acetyl-L-glutamate => N-Acetyl-L-glutamate 5-phosphate. ATP + N-Acetyl-L-glutamate <=> ADP + N-Acetyl-L-glutamate 5-phosphate (R02649, EC 2.7.2.8). Catalysed by acetylglutamate kinase: argB (DAMO_0073).
3) N-Acetyl-L-glutamate 5-phosphate => N-Acetyl-L-glutamate 5-semialdehyde. N-Acetyl-L-glutamate 5-semialdehyde + Orthophosphate + NADP+ <=> N-Acetyl-L-glutamate 5-phosphate + NADPH + H+ (R03443, EC 1.2.1.38). Catalysed by N-acetyl-gamma-glutamyl-phosphate reductase: argC (DAMO_0668).
4) N-Acetyl-L-glutamate 5-semialdehyde => N-Acetylornithine. N-Acetylornithine + 2-Oxoglutarate <=> N-Acetyl-L-glutamate 5-semialdehyde + L-Glutamate (R02283, EC 2.6.1.11). Catalysed by acetylornithine/N-succinyldiaminopimelate aminotransferase: argD (DAMO_0074), argM (DAMO_0154).
5) N-Acetylornithine => L-Ornithine. N-Acetylornithine + L-Glutamate <=> L-Ornithine + N-Acetyl-L-glutamate (R02282, EC 2.3.1.35). Catalysed by glutamate N-acetyltransferase / amino-acid N-acetyltransferase: argJ.

Reaction sequence 5
1) D-Fructose 6-phosphate + D-Glyceraldehyde 3-phosphate <=> D-Erythrose 4-phosphate + D-Xylulose 5-phosphate (R01067, EC 2.2.1.1). Catalysed by transketolase: cbbT (DAMO_2651).
2) D-Erythrose 4-phosphate + D-Fructose 6-phosphate <=> Sedoheptulose 7-phosphate + D-Glyceraldehyde 3-phosphate. Sedoheptulose 7-phosphate + D-Glyceraldehyde 3-phosphate <=> D-Erythrose 4-phosphate + D-Fructose 6-phosphate (R08575, EC 2.2.1.2). Catalysed by transaldolase: tal (DAMO_0942).
3) Sedoheptulose 7-phosphate + D-Glyceraldehyde 3-phosphate <=> D-Ribose 5-phosphate + D-Xylulose 5-phosphate (R01641, EC 2.2.1.1). Catalysed by transketolase: cbbT.
4) D-Xylulose 5-phosphate <=> D-Ribulose 5-phosphate. D-Ribulose 5-phosphate <=> D-Xylulose 5-phosphate (R01529, EC 5.1.3.1). Catalysed by ribulose-phosphate 3-epimerase: cbbE (DAMO_0176).
5) D-Ribulose 5-phosphate <=> D-Ribose 5-phosphate. D-Ribose 5-phosphate <=> D-Ribulose 5-phosphate (R01056, EC 5.3.1.6). Catalysed by ribose 5-phosphate isomerase A: rpiA (DAMO_2164).

Reaction sequence 6
1) Oxaloacetate + Acetyl-CoA => Citrate. Citrate + CoA <=> Acetyl-CoA + H2O + Oxaloacetate (R00351, EC 2.3.3.1). Catalysed by citrate synthase: gltA (DAMO_2812).
2) Citrate => Isocitrate. Citrate <=> cis-Aconitate + H2O (R01325, EC 4.2.1.3). Catalysed by aconitate hydratase: DAMO_0386. Then: Isocitrate <=> cis-Aconitate + H2O (R01900, EC 4.2.1.3). Catalysed by aconitate hydratase: DAMO_0386. Alternatively: Citrate <=> Isocitrate (R01324, EC 4.2.1.3). Catalysed by aconitate hydratase: DAMO_0386.
3) Isocitrate => 2-Oxoglutarate. Isocitrate + NADP+ <=> Oxalosuccinate + NADPH + H+ (R01899, EC 1.1.1.42). Catalysed by isocitrate dehydrogenase: icd (DAMO_1997). Then: Oxalosuccinate <=> 2-Oxoglutarate + CO2 (R00268, EC 1.1.1.42). Catalysed by isocitrate dehydrogenase: icd. Alternatively: Isocitrate + NADP+ <=> 2-Oxoglutarate + CO2 + NADPH + H+ (R00267, EC 1.1.1.42). Catalysed by isocitrate dehydrogenase: icd.

Reaction sequence 7
1) L-Glutamate => L-Glutamyl 5-phosphate. ATP + L-Glutamate <=> ADP + L-Glutamyl 5-phosphate (R00239, EC 2.7.2.11). Catalysed by glutamate 5-kinase: proB (DAMO_0331).
2) L-Glutamyl 5-phosphate => L-Glutamate 5-semialdehyde. L-Glutamate 5-semialdehyde + Orthophosphate + NADP+ <=> L-Glutamyl 5-phosphate + NADPH + H+ (R03313, EC 1.2.1.41). Catalysed by glutamate-5-semialdehyde dehydrogenase: proA (DAMO_0332).
3) L-Glutamate 5-semialdehyde => (S)-1-Pyrroline-5-carboxylate. L-Glutamate 5-semialdehyde <=> (S)-1-Pyrroline-5-carboxylate + H2O (R03314). Non-enzymatic.
4) (S)-1-Pyrroline-5-carboxylate => L-Proline. L-Proline + NADP+ <=> (S)-1-Pyrroline-5-carboxylate + NADPH + H+ (R01251, EC 1.5.1.2). Catalysed by pyrroline-5-carboxylate reductase: proC (DAMO_2976).

Reaction sequence 8
1) Carbamoyl phosphate + L-Ornithine => L-Citrulline. Carbamoyl phosphate + L-Ornithine <=> Orthophosphate + L-Citrulline (R01398, EC 2.1.3.3). Catalysed by ornithine carbamoyltransferase: argF (DAMO_0075).
2) L-Citrulline + L-Aspartate => N-(L-Arginino)succinate. ATP + L-Citrulline + L-Aspartate <=> AMP + Diphosphate + N-(L-Arginino)succinate (R01954, EC 6.3.4.5). Catalysed by argininosuccinate synthase: argG (DAMO_0085).
3) N-(L-Arginino)succinate => L-Arginine + Fumarate. N-(L-Arginino)succinate <=> Fumarate + L-Arginine (R01086, EC 4.3.2.1). Catalysed by argininosuccinate lyase: argH (DAMO_0086).

Reaction sequence 9
1) L-Serine => O-Acetyl-L-serine. L-Serine + Acetyl-CoA <=> O-Acetyl-L-serine + CoA (R00586, EC 2.3.1.30). Catalysed by serine O-acetyltransferase: cysE (DAMO_0698).
2) O-Acetyl-L-serine + Hydrogen sulfide => L-Cysteine. O-Acetyl-L-serine + Hydrogen sulfide <=> L-Cysteine + Acetate (R00897, EC 2.5.1.47). Catalysed by cysteine synthase: cysK (DAMO_1023).

Reaction sequence 10
1) 5-Phospho-alpha-D-ribose 1-diphosphate => 1-(5-Phospho-D-ribosyl)-ATP. 1-(5-Phospho-D-ribosyl)-ATP + Diphosphate <=> ATP + 5-Phospho-alpha-D-ribose 1-diphosphate (R01071, EC 2.4.2.17). Catalysed by ATP phosphoribosyltransferase: hisG (DAMO_2246); ATP phosphoribosyltransferase regulatory subunit: hisZ (DAMO_3101).
2) 1-(5-Phospho-D-ribosyl)-ATP => Phosphoribosyl-AMP. 1-(5-Phospho-D-ribosyl)-ATP + H2O <=> Phosphoribosyl-AMP + Diphosphate (R04035, EC 3.6.1.31). Catalysed by phosphoribosyl-AMP cyclohydrolase / phosphoribosyl-ATP pyrophosphohydrolase: hisI (DAMO_2236).
3) Phosphoribosyl-AMP => 5-(5-Phospho-D-ribosylaminoformimino)-1-(5-phosphoribosyl)-imidazole-4-carboxamide. Phosphoribosyl-AMP + H2O <=> 5-(5-Phospho-D-ribosylaminoformimino)-1-(5-phosphoribosyl)-imidazole-4-carboxamide (R04037, EC 3.5.4.19). Catalysed by phosphoribosyl-AMP cyclohydrolase / phosphoribosyl-ATP pyrophosphohydrolase: hisI.
4) 5-(5-Phospho-D-ribosylaminoformimino)-1-(5-phosphoribosyl)-imidazole-4-carboxamide <=> N-(5'-Phospho-D-1'-ribulosylformimino)-5-amino-1-(5''-phospho-D-ribosyl)-4-imidazolecarboxamide (R04640, EC 5.3.1.16). Catalysed by phosphoribosylformimino-5-aminoimidazole carboxamide ribotide isomerase: hisA (DAMO_2238), DAMO_2656.
5) N-(5'-Phospho-D-1'-ribulosylformimino)-5-amino-1-(5''-phospho-D-ribosyl)-4-imidazolecarboxamide => D-erythro-1-(Imidazol-4-yl)glycerol 3-phosphate. N-(5'-Phospho-D-1'-ribulosylformimino)-5-amino-1-(5''-phospho-D-ribosyl)-4-imidazolecarboxamide + L-Glutamine <=> D-erythro-1-(Imidazol-4-yl)glycerol 3-phosphate + 1-(5'-Phosphoribosyl)-5-amino-4-imidazolecarboxamide + L-Glutamate (R04558, EC 4.3.2.10). Catalysed by imidazole glycerol-phosphate synthase subunit HisF: hisF (DAMO_2237).
6) D-erythro-1-(Imidazol-4-yl)glycerol 3-phosphate => 3-(Imidazol-4-yl)-2-oxopropyl phosphate. D-erythro-1-(Imidazol-4-yl)glycerol 3-phosphate <=> 3-(Imidazol-4-yl)-2-oxopropyl phosphate + H2O (R03457, EC 4.2.1.19). Catalysed by imidazoleglycerol-phosphate dehydratase: hisB (DAMO_2243).
7) 3-(Imidazol-4-yl)-2-oxopropyl phosphate => L-Histidinol phosphate. L-Histidinol phosphate + 2-Oxoglutarate <=> 3-(Imidazol-4-yl)-2-oxopropyl phosphate + L-Glutamate (R03243, EC 2.6.1.9). Catalysed by histidinol-phosphate aminotransferase: hisC (DAMO_1203), hisC (DAMO_2244), hisC (DAMO_2363).
8) L-Histidinol phosphate => L-Histidinol. L-Histidinol phosphate + H2O <=> L-Histidinol + Orthophosphate (R03013, EC 3.1.3.15). Catalysed by histidinol-phosphatase: DAMO_0013.
9) L-Histidinol => L-Histidinal. L-Histidinol + NAD+ <=> L-Histidinal + NADH + H+ (R03012, EC 1.1.1.23). Catalysed by histidinol dehydrogenase: hisD (DAMO_2245).
10) L-Histidinal => L-Histidine. L-Histidinal + H2O + NAD+ <=> L-Histidine + NADH + H+ (R01163, EC 1.1.1.23). Catalysed by histidinol dehydrogenase: hisD.

Reaction sequence 11 (genes listed for only part of it)
1) Phosphoenolpyruvate + D-Erythrose 4-phosphate => 2-Dehydro-3-deoxy-D-arabino-heptonate 7-phosphate. Phosphoenolpyruvate + D-Erythrose 4-phosphate + H2O <=> 2-Dehydro-3-deoxy-D-arabino-heptonate 7-phosphate + Orthophosphate (R01826, EC 2.5.1.54). Catalysed by 3-deoxy-7-phosphoheptulonate synthase: aroF (DAMO_1204), aroF (DAMO_2966).
2) 2-Dehydro-3-deoxy-D-arabino-heptonate 7-phosphate => 3-Dehydroquinate. Reaction R03083. No gene is listed for this step.
3) 3-Dehydroquinate => 3-Dehydroshikimate. 3-Dehydroquinate <=> 3-Dehydroshikimate + H2O (R03084, EC 4.2.1.10). Catalysed by 3-dehydroquinate dehydratase II: aroQ (DAMO_1401).
4) 3-Dehydroshikimate => Shikimate. Shikimate + NADP+ <=> 3-Dehydroshikimate + NADPH + H+ (R02413, EC 1.1.1.25). Catalysed by shikimate dehydrogenase: aroE (DAMO_3014).
5) Shikimate => Shikimate 3-phosphate. Reaction R02412. No gene is listed for this step.
6) Shikimate 3-phosphate => 5-O-(1-Carboxyvinyl)-3-phosphoshikimate. Phosphoenolpyruvate + Shikimate 3-phosphate <=> Orthophosphate + 5-O-(1-Carboxyvinyl)-3-phosphoshikimate (R03460, EC 2.5.1.19). Catalysed by 3-phosphoshikimate 1-carboxyvinyltransferase: aroA (DAMO_1367).
7) 5-O-(1-Carboxyvinyl)-3-phosphoshikimate => Chorismate. 5-O-(1-Carboxyvinyl)-3-phosphoshikimate <=> Chorismate + Orthophosphate (R01714, EC 4.2.3.5). Catalysed by chorismate synthase: aroC (DAMO_1404).

Reaction sequence 12 (genes listed for only part of it)
1) Glycerone phosphate <=> D-Glyceraldehyde 3-phosphate. D-Glyceraldehyde 3-phosphate <=> Glycerone phosphate (R01015, EC 5.3.1.1). Catalysed by triosephosphate isomerase (TIM): tpiA (DAMO_0342).
2) D-Glyceraldehyde 3-phosphate <=> 3-Phospho-D-glyceroyl phosphate. D-Glyceraldehyde 3-phosphate + Orthophosphate + NAD+ <=> 3-Phospho-D-glyceroyl phosphate + NADH + H+ (R01061, EC 1.2.1.12). Catalysed by glyceraldehyde 3-phosphate dehydrogenase (phosphorylating): cbbG (DAMO_0339), cbbG (DAMO_2652).
3) 3-Phospho-D-glyceroyl phosphate <=> 3-Phospho-D-glycerate. ATP + 3-Phospho-D-glycerate <=> ADP + 3-Phospho-D-glyceroyl phosphate (R01512, EC 2.7.2.3). Catalysed by phosphoglycerate kinase: cbbK (DAMO_0341).
4) 3-Phospho-D-glycerate <=> 2-Phospho-D-glycerate. 2-Phospho-D-glycerate <=> 3-Phospho-D-glycerate (R01518, EC 5.4.2.12). Catalysed by 2,3-bisphosphoglycerate-independent phosphoglycerate mutase: apgM (DAMO_1610).
5) 2-Phospho-D-glycerate <=> Phosphoenolpyruvate. 2-Phospho-D-glycerate <=> Phosphoenolpyruvate + H2O (R00658, EC 4.2.1.11). Catalysed by enolase 1/2/3: eno (DAMO_2186).
6) Phosphoenolpyruvate => Pyruvate. Reaction R00200. No gene is listed for this step.

Reaction sequence 13 (genes listed for only part of it)
1) Chorismate => Anthranilate. Reaction R00985 or R00986. No gene is listed for this step.
2) Anthranilate => N-(5-Phospho-D-ribosyl)anthranilate. N-(5-Phospho-D-ribosyl)anthranilate + Diphosphate <=> Anthranilate + 5-Phospho-alpha-D-ribose 1-diphosphate (R01073, EC 2.4.2.18). Catalysed by anthranilate phosphoribosyltransferase: trpD (DAMO_1417).
3) N-(5-Phospho-D-ribosyl)anthranilate <=> 1-(2-Carboxyphenylamino)-1-deoxy-D-ribulose 5-phosphate (R03509, EC 5.3.1.24). Catalysed by phosphoribosylanthranilate isomerase: trpF (DAMO_1415).
4) 1-(2-Carboxyphenylamino)-1-deoxy-D-ribulose 5-phosphate => Indoleglycerol phosphate. 1-(2-Carboxyphenylamino)-1-deoxy-D-ribulose 5-phosphate <=> Indoleglycerol phosphate + CO2 + H2O (R03508, EC 4.1.1.48). Catalysed by indole-3-glycerol phosphate synthase: trpC (DAMO_1416).
5) Indoleglycerol phosphate => L-Tryptophan. L-Serine + Indoleglycerol phosphate <=> L-Tryptophan + D-Glyceraldehyde 3-phosphate + H2O (R02722, EC 4.2.1.20). Catalysed by tryptophan synthase alpha chain: trpA (DAMO_1413); tryptophan synthase beta chain: trpB (DAMO_1414).

Reaction sequence 14 (genes listed for only part of it)
1) Pyruvate => (R)-2-Methylmalate. Reaction R07399. No gene is listed for this step.
2) (R)-2-Methylmalate => 2-Methylmaleate. (R)-2-Methylmalate <=> 2-Methylmaleate + H2O (R03896, EC 4.2.1.35). Catalysed by 3-isopropylmalate/(R)-2-methylmalate dehydratase large subunit: leuC (DAMO_0874); 3-isopropylmalate/(R)-2-methylmalate dehydratase small subunit: leuD (DAMO_0873).
3) 2-Methylmaleate => D-erythro-3-Methylmalate. 2-Methylmaleate + H2O <=> D-erythro-3-Methylmalate (R03898, EC 4.2.1.35). Catalysed by 3-isopropylmalate/(R)-2-methylmalate dehydratase large subunit: leuC; 3-isopropylmalate/(R)-2-methylmalate dehydratase small subunit: leuD.
4) D-erythro-3-Methylmalate => 2-Oxobutanoate. 2-Oxobutanoate + CO2 + NADH + H+ <=> D-erythro-3-Methylmalate + NAD+ (R00994, EC 1.1.1.85). Catalysed by 3-isopropylmalate dehydrogenase: leuB (DAMO_0501).

Reaction sequence 15 (genes listed for only part of it)
1) Chorismate <=> Prephenate (R01715, EC 5.4.99.5). Catalysed by chorismate mutase / prephenate dehydratase: pheA (DAMO_1202).
2) Prephenate => L-Arogenate. Reaction R01731. No gene is listed for this step.
3) L-Arogenate => L-Tyrosine. L-Arogenate + NAD+ <=> L-Tyrosine + CO2 + NADH + H+ (R00732, EC 1.3.1.43). Catalysed by cyclohexadieny/prephenate dehydrogenase: tyrC (DAMO_1205).

Reaction sequence 16 (genes listed for only part of it)
1) D-Ribulose 5-phosphate + Formaldehyde <=> D-arabino-Hex-3-ulose 6-phosphate. Reaction R05338. No gene is listed for this step.
2) D-arabino-Hex-3-ulose 6-phosphate <=> D-Fructose 6-phosphate. Reaction R05339. No gene is listed for this step.
3) D-Fructose 6-phosphate <=> D-Fructose 1,6-bisphosphate. ATP + D-Fructose 6-phosphate <=> ADP + D-Fructose 1,6-bisphosphate (R00756, EC 2.7.1.11). Catalysed by ATP-dependent phosphofructokinase / diphosphate-dependent phosphofructokinase: DAMO_0695.
4) D-Fructose 1,6-bisphosphate <=> D-Glyceraldehyde 3-phosphate. D-Fructose 1,6-bisphosphate <=> Glycerone phosphate + D-Glyceraldehyde 3-phosphate (R01068, EC 4.1.2.13). Catalysed by fructose-bisphosphate aldolase, class II: cbbA (DAMO_0175).

Further reactions
N-Succinyl-2-L-amino-6-oxoheptanedioate => N-Succinyl-LL-2,6-diaminoheptanedioate. N-Succinyl-LL-2,6-diaminoheptanedioate + 2-Oxoglutarate <=> N-Succinyl-2-L-amino-6-oxoheptanedioate + L-Glutamate (R04475, EC 2.6.1.17). Catalysed by acetylornithine/N-succinyldiaminopimelate aminotransferase: argD, argM.
L-Homocysteine => L-Methionine. 5-Methyltetrahydrofolate + L-Homocysteine <=> Tetrahydrofolate + L-Methionine (R00946, EC 2.1.1.13). Catalysed by 5-methyltetrahydrofolate--homocysteine methyltransferase: metH (DAMO_1966).
L-Methionine => S-Adenosyl-L-methionine. Orthophosphate + Diphosphate + S-Adenosyl-L-methionine <=> ATP + L-Methionine + H2O (R00177, EC 2.5.1.6). Catalysed by S-adenosylmethionine synthetase: metK (DAMO_0276), DAMO_0989, metK (DAMO_1108).
S-Adenosyl-L-homocysteine => S-Ribosyl-L-homocysteine. S-Adenosyl-L-homocysteine + H2O <=> S-Ribosyl-L-homocysteine + Adenine (R00194, EC 3.2.2.9). Catalysed by adenosylhomocysteine nucleosidase: DAMO_0044.
3-Phospho-D-glycerate <=> 3-Phosphonooxypyruvate. 3-Phospho-D-glycerate + NAD+ <=> 3-Phosphonooxypyruvate + NADH + H+ (R01513, EC 1.1.1.95). Catalysed by D-3-phosphoglycerate dehydrogenase / 2-oxoglutarate reductase: serA (DAMO_3100).
Prephenate => Phenylpyruvate. Prephenate <=> Phenylpyruvate + H2O + CO2 (R01373, EC 4.2.1.51). Catalysed by chorismate mutase / prephenate dehydratase: pheA.
Phenylpyruvate => L-Phenylalanine. L-Phenylalanine + 2-Oxoglutarate <=> Phenylpyruvate + L-Glutamate (R00694, EC 2.6.1.1, 2.6.1.9). Catalysed by aspartate aminotransferase: aatA (DAMO_1388); histidinol-phosphate aminotransferase: hisC.
Prephenate => 3-(4-Hydroxyphenyl)pyruvate. Prephenate + NAD+ <=> 3-(4-Hydroxyphenyl)pyruvate + CO2 + NADH + H+ (R01728, EC 1.3.1.12). Catalysed by cyclohexadieny/prephenate dehydrogenase: tyrC.
3-(4-Hydroxyphenyl)pyruvate => L-Tyrosine. L-Tyrosine + 2-Oxoglutarate <=> 3-(4-Hydroxyphenyl)pyruvate + L-Glutamate (R00734, EC 2.6.1.1, 2.6.1.9). Catalysed by aspartate aminotransferase: aatA; histidinol-phosphate aminotransferase: hisC.
L-Arogenate => L-Phenylalanine. L-Arogenate <=> L-Phenylalanine + H2O + CO2 (R00691, EC 4.2.1.51). Catalysed by chorismate mutase / prephenate dehydratase: pheA.
D-Ribose 5-phosphate => 5-Phospho-alpha-D-ribose 1-diphosphate. ATP + D-Ribose 5-phosphate <=> AMP + 5-Phospho-alpha-D-ribose 1-diphosphate (R01049, EC 2.7.6.1). Catalysed by ribose-phosphate pyrophosphokinase: prs (DAMO_0507).
3-Methyl-2-oxobutanoic acid => alpha-Isopropylmalate. alpha-Isopropylmalate + CoA <=> Acetyl-CoA + 3-Methyl-2-oxobutanoic acid + H2O (R01213, EC 2.3.3.13). Catalysed by 2-isopropylmalate synthase: leuA (DAMO_1341).
alpha-Isopropylmalate => (2R,3S)-3-Isopropylmalate. (2R,3S)-3-Isopropylmalate <=> alpha-Isopropylmalate (R10170, EC 4.2.1.33). Catalysed by 3-isopropylmalate/(R)-2-methylmalate dehydratase large subunit: leuC; 3-isopropylmalate/(R)-2-methylmalate dehydratase small subunit: leuD.
(2R,3S)-3-Isopropylmalate => 4-Methyl-2-oxopentanoate. (2R,3S)-3-Isopropylmalate + NAD+ <=> 4-Methyl-2-oxopentanoate + CO2 + NADH + H+ (R10052, EC 1.1.1.85). Catalysed by 3-isopropylmalate dehydrogenase: leuB.
L-Aspartate <=> Oxaloacetate. L-Aspartate + 2-Oxoglutarate <=> Oxaloacetate + L-Glutamate (R00355, EC 2.6.1.1). Catalysed by aspartate aminotransferase: aatA.
L-Glutamate => L-Glutamine. ATP + L-Glutamate + Ammonia <=> ADP + Orthophosphate + L-Glutamine (R00253, EC 6.3.1.2). Catalysed by glutamine synthetase: glnA (DAMO_1055).
L-Glutamine => L-Glutamate. 2 L-Glutamate + NADP+ <=> L-Glutamine + 2-Oxoglutarate + NADPH + H+ (R00114, EC 1.4.1.13). Catalysed by glutamate synthase (NADPH) small chain: gltD (DAMO_0866), DAMO_2587.
Glycine <=> L-Serine. 5,10-Methylenetetrahydrofolate + Glycine + H2O <=> Tetrahydrofolate + L-Serine (R00945, EC 2.1.2.1). Catalysed by glycine hydroxymethyltransferase: glyA (DAMO_1077).
(S)-1-Pyrroline-5-carboxylate => L-Proline. L-Proline + NAD+ <=> (S)-1-Pyrroline-5-carboxylate + NADH + H+ (R01248, EC 1.5.1.2). Catalysed by pyrroline-5-carboxylate reductase: proC.
O-Phospho-L-serine => L-Cysteine. O-Phospho-L-serine + Hydrogen sulfide <=> L-Cysteine + Orthophosphate (R07274, EC 2.5.1.47). Catalysed by cysteine synthase: cysK.
L-Histidinol => L-Histidine. L-Histidinol + 2 NAD+ + H2O <=> L-Histidine + 2 NADH + 2 H+ (R01158, EC 1.1.1.23). Catalysed by histidinol dehydrogenase: hisD.
L-Leucine <=> 4-Methyl-2-oxopentanoate. L-Leucine + 2-Oxoglutarate <=> 4-Methyl-2-oxopentanoate + L-Glutamate (R01090, EC 2.6.1.42). Catalysed by branched-chain amino acid aminotransferase: DAMO_2145, ilvE.

The pathway described above: Biosynthesis of amino acids - Candidatus Methylomirabilis oxygeniifera
KEGG pathway mox01230
Class: Pathway map

Modules complete in this genome
Lysine biosynthesis, DAP aminotransferase pathway, aspartate => lysine (M00527)
Valine/isoleucine biosynthesis, pyruvate => valine / 2-oxobutanoate => isoleucine (M00019)
Cysteine biosynthesis, serine => cysteine (M00021)
Ornithine biosynthesis, glutamate => ornithine (M00028)
Citrate cycle, first carbon oxidation, oxaloacetate => 2-oxoglutarate (M00010)
PRPP biosynthesis, ribose-5P => PRPP (M00005)
Pentose phosphate pathway, non-oxidative phase, fructose-6P => ribose-5P (M00007)
Proline biosynthesis, glutamate => proline (M00015)
Threonine biosynthesis, aspartate => homoserine => threonine (M00018)
Leucine biosynthesis, 2-oxoisovalerate => 2-oxoisocaproate (M00432)
Arginine biosynthesis, ornithine => arginine (M00844)
